# Cardiolipin Biosynthesis CL(10:0/i-15:0/19:0/19:0) (SMP0181458, PW183150)

Organism: Homo sapiens
Category: Metabolic

## Summary
Cardiolipin (CL) is an important component of the inner mitochondrial membrane where it constitutes about 20% of the total lipid composition. It is essential for the optimal function of numerous enzymes that are involved in mitochondrial energy metabolism (Wikipedia). Cardiolipin biosynthesis occurs mainly in the mitochondria, but there also exists an alternative synthesis route for CDP-diacylglycerol that takes place in the endoplasmic reticulum. This second route may supplement this pathway. All membrane-localized enzymes are coloured dark green in the image. First, dihydroxyacetone phosphate (or glycerone phosphate) from glycolysis is used by the cytosolic enzyme glycerol-3-phosphate dehydrogenase [NAD(+)] to synthesize sn-glycerol 3-phosphate. Second, the mitochondrial outer membrane enzyme glycerol-3-phosphate acyltransferase esterifies an acyl-group to the sn-1 position of sn-glycerol 3-phosphate to form 1-acyl-sn-glycerol 3-phosphate (lysophosphatidic acid or LPA). Third, the enzyme 1-acyl-sn-glycerol-3-phosphate acyltransferase converts LPA into phosphatidic acid (PA or 1,2-diacyl-sn-glycerol 3-phosphate) by esterifying an acyl-group to the sn-2 position of the glycerol backbone. PA is then transferred to the inner mitochondrial membrane to continue cardiolipin synthesis. Fourth, magnesium-dependent phosphatidate cytidylyltransferase catalyzes the conversion of PA into CDP-diacylglycerol. Fifth, CDP-diacylglycerol--glycerol-3-phosphate 3-phosphatidyltransferase synthesizes phosphatidylglycerophosphate (PGP). Sixth, phosphatidylglycerophosphatase and protein-tyrosine phosphatase dephosphorylates PGP to form phosphatidylglycerol (PG). Last, cardiolipin synthase catalyzes the synthesis of cardiolipin by transferring a phosphatidyl group from a second CDP-diacylglycerol to PG. It requires a divalent metal cation cofactor.

## Proteins
Glycerol-3-phosphate dehydrogenase [NAD(+)], cytoplasmic (GPD1, P21695); 1-Acyl-sn-glycerol-3-phosphate acyltransferase epsilon (AGPAT5, Q9NUQ2); Phosphatidate cytidylyltransferase 2 (CDS2, O95674); CDP-diacylglycerol--glycerol-3-phosphate 3-phosphatidyltransferase, mitochondrial (PGS1, Q32NB8); Phosphatidylglycerophosphatase and protein-tyrosine phosphatase 1 (PTPMT1, Q8WUK0); Cardiolipin synthase (CRLS1, Q9UJA2); Glycerol-3-phosphate acyltransferase

## Genes in the diagram
GPAM

## Metabolites
CDP-DG(19:0/19:0); Coenzyme A; Cytidine monophosphate; Cytidine triphosphate; Decanoyl-CoA; Dihydroxyacetone phosphate; Glycerol 3-phosphate; Hydrogen Ion; Isopentadecanoyl-CoA; LysoPA(10:0/0:0); NAD; NADH; PA(10:0/i-15:0); PG(16:0/16:0); Phosphate; Pyrophosphate; Water

## Reactions among these elements
1. Dihydroxyacetone phosphate + NADH => Glycerol 3-phosphate + NAD; catalyst: Glycerol-3-phosphate dehydrogenase [NAD(+)], cytoplasmic (GPD1)
2. Decanoyl-CoA + Glycerol 3-phosphate => Coenzyme A + LysoPA(10:0/0:0); catalyst: Glycerol-3-phosphate acyltransferase (GPAM), glycerol-3-phosphate acyltransferase
3. LysoPA(10:0/0:0) + Isopentadecanoyl-CoA => Coenzyme A + PA(10:0/i-15:0); catalyst: 1-Acyl-sn-glycerol-3-phosphate acyltransferase epsilon

## References
PMID 16678169, PMID 21173190, PMID 22409430, PMID 18238778, PMID 16460752, PMID 24549054, PMID 7772607, PMID 14702039, PMID 17974005